A KEGG organism pathway
Organism: Neisseria meningitidis alpha710 (serogroup B) (Prokaryotes > Bacteria > Betaproteobacteria > Neisseria)
Derived from the reference map by orthology, which does not show that the pathway is active here.

[Reaction sequence 1]
1. D-Fructose 6-phosphate => D-Glucosamine 6-phosphate. L-Glutamine + D-Fructose 6-phosphate <=> L-Glutamate + D-Glucosamine 6-phosphate (R00768, EC 2.6.1.16). Catalysed by glutamine---fructose-6-phosphate transaminase (isomerizing): glmS (NMBB_0034).
2. D-Glucosamine 6-phosphate <=> alpha-D-Glucosamine 1-phosphate. alpha-D-Glucosamine 1-phosphate <=> D-Glucosamine 6-phosphate (R02060, EC 5.4.2.10). Catalysed by phosphoglucosamine mutase: NMBB_1944.
3. alpha-D-Glucosamine 1-phosphate => N-Acetyl-alpha-D-glucosamine 1-phosphate. Acetyl-CoA + alpha-D-Glucosamine 1-phosphate <=> CoA + N-Acetyl-alpha-D-glucosamine 1-phosphate (R05332, EC 2.3.1.157). Catalysed by bifunctional UDP-N-acetylglucosamine pyrophosphorylase / glucosamine-1-phosphate N-acetyltransferase: glmU (NMBB_0044).
4. N-Acetyl-alpha-D-glucosamine 1-phosphate => UDP-N-acetyl-alpha-D-glucosamine. UTP + N-Acetyl-alpha-D-glucosamine 1-phosphate <=> Diphosphate + UDP-N-acetyl-alpha-D-glucosamine (R00416, EC 2.7.7.23). Catalysed by bifunctional UDP-N-acetylglucosamine pyrophosphorylase / glucosamine-1-phosphate N-acetyltransferase: glmU.
5. UDP-N-acetyl-alpha-D-glucosamine => UDP-N-acetyl-3-(1-carboxyvinyl)-D-glucosamine. Phosphoenolpyruvate + UDP-N-acetyl-alpha-D-glucosamine <=> UDP-N-acetyl-3-(1-carboxyvinyl)-D-glucosamine + Orthophosphate (R00660, EC 2.5.1.7). Catalysed by UDP-N-acetylglucosamine 1-carboxyvinyltransferase: NMBB_0013.
6. UDP-N-acetyl-3-(1-carboxyvinyl)-D-glucosamine => UDP-N-acetylmuramate. UDP-N-acetylmuramate + NAD+ <=> UDP-N-acetyl-3-(1-carboxyvinyl)-D-glucosamine + NADH + H+ (R03191, EC 1.3.1.98). Catalysed by UDP-N-acetylmuramate dehydrogenase: NMBB_0916. Alternatively: UDP-N-acetylmuramate + NADP+ <=> UDP-N-acetyl-3-(1-carboxyvinyl)-D-glucosamine + NADPH + H+ (R03192, EC 1.3.1.98). Catalysed by UDP-N-acetylmuramate dehydrogenase: NMBB_0916.

[Reaction sequence 2]
1. 1,6-Anhydro-N-acetyl-beta-muramate => N-Acetylmuramic acid 6-phosphate. ATP + 1,6-Anhydro-N-acetyl-beta-muramate + H2O <=> ADP + N-Acetylmuramic acid 6-phosphate (R12755, EC 2.7.1.170). Catalysed by anhydro-N-acetylmuramic acid kinase: anmK (NMBB_0416).
2. N-Acetylmuramic acid 6-phosphate => N-Acetylmuramate. N-Acetylmuramic acid 6-phosphate + H2O <=> N-Acetylmuramate + Orthophosphate (R11785, EC 3.1.3.105). Catalysed by N-acetyl-D-muramate 6-phosphate phosphatase: NMBB_0690.
3. N-Acetylmuramate => N-Acetylmuramic acid alpha-1-phosphate. N-Acetylmuramate + ATP <=> N-Acetylmuramic acid alpha-1-phosphate + ADP (R11024, EC 2.7.1.221). Catalysed by N-acetylmuramate 1-kinase: NMBB_0305.
4. N-Acetylmuramic acid alpha-1-phosphate => UDP-N-acetylmuramate. N-Acetylmuramic acid alpha-1-phosphate + UTP <=> UDP-N-acetylmuramate + Diphosphate (R11025, EC 2.7.7.99). Catalysed by N-acetyl-alpha-D-muramate 1-phosphate uridylyltransferase: NMBB_2104.

[Reaction sequence 3]
1. alpha-D-Glucose => alpha-D-Glucose 6-phosphate. ATP + alpha-D-Glucose <=> ADP + alpha-D-Glucose 6-phosphate (R01786, EC 2.7.1.2). Catalysed by glucokinase: NMBB_1542.
2. alpha-D-Glucose 6-phosphate <=> D-Glucose 1-phosphate. D-Glucose 1-phosphate <=> alpha-D-Glucose 6-phosphate (R00959, EC 5.4.2.2). Catalysed by phosphomannomutase / phosphoglucomutase: NMBB_0894.
3. D-Glucose 1-phosphate <=> UDP-glucose. UTP + D-Glucose 1-phosphate <=> Diphosphate + UDP-glucose (R00289, EC 2.7.7.9). Catalysed by UTP--glucose-1-phosphate uridylyltransferase: NMBB_0713.

[Further reactions]
* D-Mannose 6-phosphate <=> D-Mannose 1-phosphate (R01818, EC 5.4.2.8). Catalysed by phosphomannomutase / phosphoglucomutase: NMBB_0894.
* UDP-glucose <=> UDP-alpha-D-galactose (R00291, EC 5.1.3.2). Catalysed by UDP-glucose 4-epimerase: NMBB_0070, galE (NMBB_0082).
* N-Acetyl-D-glucosamine => N-Acetyl-alpha-D-glucosamine 1-phosphate. N-Acetyl-D-glucosamine + ATP <=> N-Acetyl-alpha-D-glucosamine 1-phosphate + ADP (R08968, EC 2.7.1.162, 2.7.1.-). Catalysed by N-acetylmuramate 1-kinase: NMBB_0305.
* Chitobiose => N-Acetyl-D-glucosamine. Chitobiose + H2O <=> 2 N-Acetyl-D-glucosamine (R00022, EC 3.2.1.52). Catalysed by beta-N-acetylhexosaminidase: NMBB_0571.
* alpha-D-Glucose 6-phosphate <=> beta-D-Fructose 6-phosphate (R02740, EC 5.3.1.9). Catalysed by glucose-6-phosphate isomerase: NMBB_0372, NMBB_1539.
* alpha-D-Glucose 6-phosphate <=> D-Fructose 6-phosphate (R13199, EC 5.3.1.9). Catalysed by glucose-6-phosphate isomerase: NMBB_0372, NMBB_1539.
* D-Glucose 1-phosphate => dTDP-glucose. dTTP + D-Glucose 1-phosphate <=> Diphosphate + dTDP-glucose (R02328, EC 2.7.7.24). Catalysed by glucose-1-phosphate thymidylyltransferase: NMBB_0068, NMBB_0084.
* D-Mannose => D-Mannose 6-phosphate. Protein N(pi)-phospho-L-histidine + D-Mannose <=> Protein histidine + D-Mannose 6-phosphate (R02630, EC 2.7.1.191). Catalysed by mannose PTS system EIIA component: NMBB_2350.

[Compounds on the reference map, across all species]
UDP-glucose; D-Glucose; UDP-N-acetyl-alpha-D-glucosamine; UDP-alpha-D-galactose; D-Fructose 6-phosphate; D-Fructose; GDP-mannose; D-Glucose 1-phosphate; N-Acetyl-D-glucosamine; D-Mannose; UDP-glucuronate; D-Xylose; UDP-D-xylose; D-Glucuronate; UDP-N-acetyl-D-galactosamine; D-Arabinose; L-Arabinose; alpha-D-Glucose; D-Mannose 6-phosphate; GDP-L-fucose; D-Glucosamine; D-Galacturonate; D-Glucosamine 6-phosphate; N-Acetyl-D-glucosamine 6-phosphate; GDP-glucose; alpha-D-Galactose 1-phosphate; Chitin; ADP-glucose; CDP-glucose; UDP-D-galacturonate; D-Mannose 1-phosphate; N-Acetyl-D-mannosamine; alpha-D-Glucose 6-phosphate; Pectin; Chitosan; dTDP-glucose; UDP-L-arabinose; GDP-D-mannuronate; alpha-D-Galactose; L-Fucose; UDP-N-acetylmuramate; N-Acetyl-D-galactosamine; UDP-N-acetyl-D-mannosamine; UDP-apiose; Chitobiose; D-Galactosamine; GDP-L-galactose; 1,4-beta-D-Xylan; Arabinan; N-Acetylmuramate; L-Fucose 1-phosphate; UDP-alpha-D-galactofuranose; alpha-D-Xylose 1-phosphate; beta-L-Arabinose 1-phosphate; 1-Phospho-alpha-D-galacturonate; N-Acetyl-D-mannosamine 6-phosphate; N-Acetyl-alpha-D-glucosamine 1-phosphate; UDP-N-acetyl-3-(1-carboxyvinyl)-D-glucosamine; D-Glucuronate 1-phosphate; D-Glucosaminide; alpha-D-Glucosamine 1-phosphate; N-Acetyl-D-galactosamine 6-phosphate; D-Galactosamine 6-phosphate; UDP-6-sulfoquinovose; GDP-L-gulose; alpha-D-Arabinopyranose 1-phosphate; N-Acetylmuramic acid 6-phosphate; GDP-D-arabinopyranose; N-Acetyl-alpha-D-galactosamine 1-phosphate; UDP-L-arabinofuranose; 1,6-Anhydro-N-acetyl-beta-muramate; N-Acetylmuramic acid alpha-1-phosphate; alpha-D-Galactosamine 1-phosphate

The pathway described above: Amino sugar and nucleotide sugar metabolism - Neisseria meningitidis alpha710 (serogroup B)
KEGG pathway nmp00520
Class: Metabolism > Glycan biosynthesis and metabolism

[Modules complete in this genome]
* UDP-Glc biosynthesis, Glc => UDP-Glc (M00549)
* UDP-GlcNAc biosynthesis, prokaryotes, Fru-6P => UDP-GlcNAc (M00909)
* UDP-MurNAc biosynthesis, Fru-6P => UDP-MurNAc (M00995)
* UDP-MurNAc biosynthesis, anhMurNAc => UDP-MurNAc (M00996)

[Related pathways]
* Glycolysis / Gluconeogenesis; Pentose and glucuronate interconversions; Fructose and mannose metabolism; Galactose metabolism; Starch and sucrose metabolism; Streptomycin biosynthesis; Polyketide sugar unit biosynthesis; Acarbose and validamycin biosynthesis; Lipopolysaccharide biosynthesis; Biosynthesis of various nucleotide sugars; Peptidoglycan biosynthesis
